Organism: Ureibacillus thermosphaericus str. Thermo-BF
Category: Metabolite Pathway / Metabolic
Propagated by homology from SMP0001001

Summary
The biosynthesis of shikimate starts with D-Erythrose-4-phosphate getting transformed into 3-deoxy-D-arabino-heptulosonate-7-phosphate through a phospho-2-dehydro-3-deoxyheptonate aldolase. This is followed by a 3-dehydroquinate synthase converting the 3-deoxy-D-arabino-heptulosonate-7-phosphate into a 3-dehydroquinate which in turn is conveted to 3-dehydroshikimate through a 3-dehydroquinate dehydratase. A this point 3-dehydroshikimate can be turned into Shikimic acid through 2 different reactions involving an NADPH driven Quinate/shikimate dehydrogenase or a NADPH driven shikimate dehydrogenase 2. Shikimate can also be transported through a shikimate:H+ symporter.

Pathway: Secondary Metabolites: Shikimate Pathway (SMP0468660)